A KEGG organism pathway
Organism: Dermatobacter hominis (Prokaryotes > Bacteria > Actinomycetota > Dermatobacter)
Genes are placed on KEGG's reference pathway by orthology. The organism may not use every step.
Only part of this genome's gene assignments is listed here. (part 5 of 7)

[Further reactions]
  Thiamine <=> Thiamin diphosphate. ATP + Thiamine <=> AMP + Thiamin diphosphate (R00619, EC 2.7.6.2). Catalysed by thiamine pyrophosphokinase: LH044_00995.
  2-trans,6-trans-Farnesal <=> Farnesoic acid. 2-trans,6-trans-Farnesal + NAD+ + H2O <=> Farnesoic acid + NADH + H+ (R08146, EC 1.2.1.3). Catalysed by aldehyde dehydrogenase (NAD+): LH044_03595, LH044_07625, LH044_10410, LH044_18855.
  Deoxyguanidinoproclavaminic acid <=> Guanidinoproclavaminic acid. Deoxyguanidinoproclavaminic acid + 2-Oxoglutarate + Oxygen <=> Guanidinoproclavaminic acid + Succinate + CO2 (R05466, EC 1.14.11.21). Catalysed by clavaminate synthase: LH044_18215.
  Proclavaminic acid <=> Dihydroclavaminic acid. Proclavaminic acid + Oxygen + 2-Oxoglutarate <=> Dihydroclavaminic acid + CO2 + Succinate + H2O (R05468, EC 1.14.11.21). Catalysed by clavaminate synthase: LH044_18215.
  Dihydroclavaminic acid <=> Clavaminic acid. Dihydroclavaminic acid + Oxygen + 2-Oxoglutarate <=> Clavaminic acid + Succinate + CO2 + H2O (R05469, EC 1.14.11.21). Catalysed by clavaminate synthase: LH044_18215.
  L-Threonine <=> 2-Oxobutanoate. L-Threonine <=> 2-Oxobutanoate + Ammonia (R00996, EC 4.3.1.19). Catalysed by threonine dehydratase: LH044_16640.
  S-Adenosyl-L-homocysteine <=> S-Ribosyl-L-homocysteine. S-Adenosyl-L-homocysteine + H2O <=> S-Ribosyl-L-homocysteine + Adenine (R00194, EC 3.2.2.9). Catalysed by adenosylhomocysteine nucleosidase: LH044_17010.
  L-Serine <=> O-Acetyl-L-serine. L-Serine + Acetyl-CoA <=> O-Acetyl-L-serine + CoA (R00586, EC 2.3.1.30). Catalysed by serine O-acetyltransferase: LH044_00105.
  Ammonia <=> L-Glutamine. ATP + L-Glutamate + Ammonia <=> ADP + Orthophosphate + L-Glutamine (R00253, EC 6.3.1.2). Catalysed by glutamine synthetase: LH044_02950, LH044_13820, LH044_13825.
  Very-long-chain acyl-CoA <=> Very-long-chain alpha-carboxyacyl-CoA. ATP + Very-long-chain acyl-CoA + HCO3- <=> ADP + Orthophosphate + Very-long-chain alpha-carboxyacyl-CoA (R13256, EC 6.4.1.-). Catalysed by acetyl-CoA/propionyl-CoA/long-chain acyl-CoA carboxylase, biotin carboxylase, biotin carboxyl carrier protein: LH044_19930.
  (2R)-O-Phospho-3-sulfolactate <=> (2R)-3-Sulfolactate. (2R)-O-Phospho-3-sulfolactate + H2O <=> (2R)-3-Sulfolactate + Orthophosphate (R05789, EC 3.1.3.71). Catalysed by 2-phosphosulfolactate phosphatase: LH044_14215.
  (2R)-3-Sulfolactate <=> 3-Sulfopyruvate. (2R)-3-Sulfolactate + NAD+ <=> 3-Sulfopyruvate + NADH + H+ (R07136, EC 1.1.1.37). Catalysed by malate dehydrogenase: LH044_10375.
  3-Oxopropanoate <=> Acetyl-CoA. 3-Oxopropanoate + CoA + NAD+ <=> Acetyl-CoA + CO2 + NADH + H+ (R00705, EC 1.2.1.18, 1.2.1.27). Catalysed by malonate-semialdehyde dehydrogenase (acetylating) / methylmalonate-semialdehyde dehydrogenase: LH044_20890.
  3-Oxopropanoate <=> Acetyl-CoA. 3-Oxopropanoate + CoA + NADP+ <=> Acetyl-CoA + CO2 + NADPH + H+ (R00706, EC 1.2.1.18). Catalysed by malonate-semialdehyde dehydrogenase (acetylating) / methylmalonate-semialdehyde dehydrogenase: LH044_20890.
  8-Demethyl-8-(2,3-di-O-methyl-alpha-L-rhamnosyl)tetracenomycin C <=> 8-Demethyl-8-(2,3,4-tri-O-methyl-alpha-L-rhamnosyl)tetracenomycin C. S-Adenosyl-L-methionine + 8-Demethyl-8-(2,3-di-O-methyl-alpha-L-rhamnosyl)tetracenomycin C <=> S-Adenosyl-L-homocysteine + 8-Demethyl-8-(2,3,4-tri-O-methyl-alpha-L-rhamnosyl)tetracenomycin C (R10958, EC 2.1.1.307). Catalysed by 8-demethyl-8-(2,3-dimethoxy-alpha-L-rhamnosyl)tetracenomycin-C 4'-O-methyltransferase: LH044_14500, LH044_15345.
  2-Hydroxycyclohexane-1-carbonyl-CoA <=> 2-Oxocyclohexane-1-carbonyl-CoA. 2-Hydroxycyclohexane-1-carbonyl-CoA + NAD+ <=> 2-Oxocyclohexane-1-carbonyl-CoA + NADH + H+ (R05582, EC 1.1.1.-). Catalysed by 2-hydroxycyclohexanecarboxyl-CoA dehydrogenase: LH044_03730, LH044_03850.
  dTDP-4-oxo-2,6-dideoxy-D-glucose <=> dTDP-4-oxo-2,3,6-trideoxy-D-glucose. dTDP-4-oxo-2,6-dideoxy-D-glucose + Reduced ferredoxin + H+ <=> dTDP-4-oxo-2,3,6-trideoxy-D-glucose + H2O + Oxidized ferredoxin (R08930, EC 4.2.1.164). Catalysed by dTDP-4-dehydro-2,6-dideoxy-D-glucose 3-dehydratase: LH044_07825.
  3-Aminopropanal <=> beta-Alanine. 3-Aminopropanal + NAD+ + H2O <=> beta-Alanine + NADH + H+ (R00904, EC 1.2.1.3). Catalysed by aldehyde dehydrogenase (NAD+): LH044_03595, LH044_07625, LH044_10410, LH044_18855.
  CDP-4-dehydro-6-deoxy-D-glucose <=> CDP-4-dehydro-3,6-dideoxy-D-glucose. CDP-4-dehydro-3,6-dideoxy-D-glucose + NAD+ + H2O <=> CDP-4-dehydro-6-deoxy-D-glucose + NADH + H+ (R03391, EC 1.17.1.1). Catalysed by CDP-4-dehydro-6-deoxyglucose reductase, E1: LH044_07825, LH044_16435.
  CDP-4-dehydro-6-deoxy-D-glucose <=> CDP-4-dehydro-3,6-dideoxy-D-glucose. CDP-4-dehydro-3,6-dideoxy-D-glucose + NADP+ + H2O <=> CDP-4-dehydro-6-deoxy-D-glucose + NADPH + H+ (R03392, EC 1.17.1.1). Catalysed by CDP-4-dehydro-6-deoxyglucose reductase, E1: LH044_07825, LH044_16435.
  L-Glutamate + L-Cysteine <=> gamma-L-Glutamyl-L-cysteine. ATP + L-Glutamate + L-Cysteine <=> ADP + Orthophosphate + gamma-L-Glutamyl-L-cysteine (R00894, EC 6.3.2.2). Catalysed by glutamate---cysteine ligase / carboxylate-amine ligase: LH044_05065, LH044_08350.
  L-Histidine <=> Hercynine. L-Histidine + 3 S-Adenosyl-L-methionine + H+ <=> Hercynine + 3 S-Adenosyl-L-homocysteine (R01169, EC 2.1.1.44). Catalysed by L-histidine Nalpha-methyltransferase: egtD (LH044_07465).
  UDP-N-acetyl-alpha-D-glucosamine <=> UDP-N-acetyl-2-amino-2-deoxy-D-glucuronate. UDP-N-acetyl-alpha-D-glucosamine + 2 NAD+ + H2O <=> UDP-N-acetyl-2-amino-2-deoxy-D-glucuronate + 2 NADH + 2 H+ (R00421, EC 1.1.1.136). Catalysed by UDP-N-acetyl-D-glucosamine dehydrogenase: LH044_11335.
  Decaprenol phosphate + UDP-N-acetyl-D-glucosamine <=> GlcNAc-pyrophosphoryldecaprenol. UDP-N-acetyl-D-glucosamine + Decaprenol phosphate <=> UMP + GlcNAc-pyrophosphoryldecaprenol (R12075, EC 2.7.8.35). Catalysed by UDP-GlcNAc:undecaprenyl-phosphate/decaprenyl-phosphate GlcNAc-1-phosphate transferase: LH044_06675.
  1D-myo-Inositol 3-phosphate <=> myo-Inositol. 1D-myo-Inositol 3-phosphate + H2O <=> myo-Inositol + Orthophosphate (R01187, EC 3.1.3.25). Catalysed by myo-inositol-1(or 4)-monophosphatase: LH044_00080, LH044_21190.
  1-Acyl-sn-glycerol 3-phosphate <=> Phosphatidate. Phosphatidate + CoA <=> 1-Acyl-sn-glycerol 3-phosphate + Acyl-CoA (R02241, EC 2.3.1.51). Catalysed by 1-acyl-sn-glycerol-3-phosphate acyltransferase: LH044_00710, LH044_01060, LH044_14825.
  1,2-Diacyl-sn-glycerol <=> Triacylglycerol. Triacylglycerol + CoA <=> 1,2-Diacyl-sn-glycerol + Acyl-CoA (R02251, EC 2.3.1.20). Catalysed by wax synthase / diacylglycerol O-acyltransferase: LH044_00145, LH044_05235, LH044_05385, LH044_09665.
  2,5-Dioxopentanoate <=> 2-Oxoglutarate. 2,5-Dioxopentanoate + NADP+ + H2O <=> 2-Oxoglutarate + NADPH + H+ (R00264, EC 1.2.1.3). Catalysed by aldehyde dehydrogenase (NAD+): LH044_03595, LH044_07625, LH044_10410, LH044_18855.
  (S)-1-Pyrroline-5-carboxylate <=> L-Proline. L-Proline + NAD+ <=> (S)-1-Pyrroline-5-carboxylate + NADH + H+ (R01248, EC 1.5.1.2). Catalysed by pyrroline-5-carboxylate reductase: proC.
  alpha-Carotene <=> Zeinoxanthin. alpha-Carotene + 2 Reduced ferredoxin + H+ + Oxygen <=> Zeinoxanthin + 2 Oxidized ferredoxin + H2O (R07530, EC 1.14.15.24). Catalysed by beta-carotene 3-hydroxylase: LH044_16555.
  3-(Methylthio)propanoyl-CoA <=> 3-(Methylthio)acryloyl-CoA. 3-(Methylthio)propanoyl-CoA + Acceptor <=> 3-(Methylthio)acryloyl-CoA + Reduced acceptor (R11130, EC 1.3.99.41). Catalysed by 3-(methylsulfanyl)propanoyl-CoA dehydrogenase: LH044_09355.
  Canthaxanthin <=> Phoenicoxanthin. Canthaxanthin + 2 Reduced ferredoxin + H+ + Oxygen <=> Phoenicoxanthin + 2 Oxidized ferredoxin + H2O (R07568, EC 1.14.15.24). Catalysed by beta-carotene 3-hydroxylase: LH044_16555.
  Phoenicoxanthin <=> Astaxanthin. Phoenicoxanthin + 2 Reduced ferredoxin + H+ + Oxygen <=> Astaxanthin + 2 Oxidized ferredoxin + H2O (R07572, EC 1.14.15.24). Catalysed by beta-carotene 3-hydroxylase: LH044_16555.
  Phosphatidate <=> CDP-diacylglycerol. CTP + Phosphatidate <=> Diphosphate + CDP-diacylglycerol (R01799, EC 2.7.7.41). Catalysed by phosphatidate cytidylyltransferase: LH044_04840.
  L-Ornithine <=> D-Ornithine (R00672, EC 5.1.1.10). Catalysed by amino-acid racemase: LH044_21170.
  L-Arogenate <=> L-Phenylalanine. L-Arogenate <=> L-Phenylalanine + H2O + CO2 (R00691, EC 4.2.1.51). Catalysed by prephenate dehydratase: pheA.
  6-Dehydro-D-glucose <=> D-Glucose. D-Glucose + NADP+ <=> 6-Dehydro-D-glucose + NADPH + H+ (R12997, EC 1.1.1.432). Catalysed by 6-dehydroglucose reductase: LH044_17840.
  Sphingosine 1-phosphate <=> Ethanolamine phosphate. Sphingosine 1-phosphate <=> Ethanolamine phosphate + Hexadecenal (R06516, EC 4.1.2.27). Catalysed by sphinganine-1-phosphate aldolase: LH044_02595, LH044_03170, LH044_08790.
  Starch <=> D-Glucose 1-phosphate. Starch + Orthophosphate <=> Amylose + D-Glucose 1-phosphate (R02111, EC 2.4.1.1). Catalysed by glycogen phosphorylase: glgP (LH044_06345); 4-alpha-glucanotransferase: malQ (LH044_00645).
  GDP-4-dehydro-6-deoxy-D-mannose <=> GDP-L-fucose. GDP-L-fucose + NADP+ <=> GDP-4-dehydro-6-deoxy-D-mannose + NADPH + H+ (R05692, EC 1.1.1.271). Catalysed by GDP-L-fucose synthase: LH044_19955.
  UDP-N-acetyl-alpha-D-glucosamine <=> UDP-N-acetyl-D-mannosamine (R00420, EC 5.1.3.14). Catalysed by UDP-N-acetylglucosamine 2-epimerase (non-hydrolysing): wecB (LH044_15920).
  Hexadecanoic acid <=> Palmitoyl-CoA. ATP + Hexadecanoic acid + CoA <=> AMP + Palmitoyl-CoA + Diphosphate (R01280, EC 6.2.1.3). Catalysed by long-chain-fatty-acid---CoA ligase: LH044_03855, LH044_11655, LH044_17140.
  Ubiquinone + NADH + H+ => Ubiquinol + NAD+. Ubiquinone + NADH + H+ + 4 H+ <=> Ubiquinol + NAD+ + 4 H+ (R11945, EC 7.1.1.2). Catalysed by NADH-quinone oxidoreductase subunit A: LH044_11245, ndhC (LH044_11550); NADH-quinone oxidoreductase subunit B: nuoB (LH044_11240); NADH-quinone oxidoreductase subunit C: LH044_11540; NADH-quinone oxidoreductase subunit D: LH044_11230, LH044_11535; NADH-quinone oxidoreductase subunit E: nuoE (LH044_11530); NADH-quinone oxidoreductase subunit F: nuoF (LH044_11525), LH044_16710; NADH-quinone oxidoreductase subunit G: nuoG (LH044_11520); NADH-quinone oxidoreductase subunit H: LH044_11225, nuoH (LH044_11515); NADH-quinone oxidoreductase subunit I: LH044_11220, nuoI (LH044_11510); NADH-quinone oxidoreductase subunit J: LH044_11215, LH044_11505; NADH-quinone oxidoreductase subunit K: nuoK (LH044_11500); NADH-quinone oxidoreductase subunit L: LH044_11205, nuoL (LH044_11495); NADH-quinone oxidoreductase subunit M: LH044_11200, LH044_11490; NADH-quinone oxidoreductase subunit N: LH044_11195, LH044_11485; NAD(P)H-quinone oxidoreductase subunit 4L: nuoK (LH044_11210).
  D-Ribose 5-phosphate <=> 5-Phospho-alpha-D-ribose 1-diphosphate. ATP + D-Ribose 5-phosphate <=> AMP + 5-Phospho-alpha-D-ribose 1-diphosphate (R01049, EC 2.7.6.1). Catalysed by ribose-phosphate pyrophosphokinase: LH044_09200.
  Plastoquinol + Oxidized plastocyanin => Plastoquinone + Reduced plastocyanin. Plastoquinol + 2 Oxidized plastocyanin + 2 H+ <=> Plastoquinone + 2 Reduced plastocyanin + 4 H+ (R03817, EC 7.1.1.6). Catalysed by cytochrome b6-f complex iron-sulfur subunit: LH044_11565.
  D-Ribose 5-phosphate + D-Glyceraldehyde 3-phosphate + L-Glutamine <=> Pyridoxal phosphate. D-Ribose 5-phosphate + D-Glyceraldehyde 3-phosphate + L-Glutamine <=> Pyridoxal phosphate + L-Glutamate + 3 H2O + Orthophosphate (R10089, EC 4.3.3.6). Catalysed by pyridoxal 5'-phosphate synthase pdxS subunit: pdxS (LH044_01105); pyridoxal 5'-phosphate synthase pdxT subunit: pdxT (LH044_01110).
  2-Oxoadipate <=> Glutaryl-CoA. 2-Oxoadipate + CoA + NAD+ <=> Glutaryl-CoA + CO2 + NADH + H+ (R01933, EC 1.2.1.-). Catalysed by dihydrolipoyl dehydrogenase: lpdA.
  4,4'-Diaponeurosporenic acid <=> Glucosyl-4,4'-diaponeurosporenoate (R07655, EC 2.4.1.-). Catalysed by 4,4'-diaponeurosporenoate glycosyltransferase: LH044_09345.
  Glucosyl-4,4'-diaponeurosporenoate <=> Staphyloxanthin (R07656, EC 2.3.1.-). Catalysed by glycosyl-4,4'-diaponeurosporenoate acyltransferase: LH044_00600, LH044_09340.
  Malonyl-[acyl-carrier protein] + Hexadecanoyl-[acp] <=> 3-Oxostearoyl-[acp]. Hexadecanoyl-[acp] + Malonyl-[acyl-carrier protein] <=> 3-Oxostearoyl-[acp] + Acyl-carrier protein + CO2 (R07762, EC 2.3.1.-). Catalysed by fatty acid synthase, bacteria type: LH044_07785.
  3-Oxostearoyl-[acp] <=> (3R)-3-Hydroxyoctadecanoyl-[acyl-carrier protein]. 3-Oxostearoyl-[acp] + NADPH + H+ <=> (3R)-3-Hydroxyoctadecanoyl-[acyl-carrier protein] + NADP+ (R07763, EC 1.1.1.100, 2.3.1.-). Catalysed by 3-oxoacyl-[acyl-carrier protein] reductase: LH044_02830, LH044_09125, LH044_15980, LH044_17165, LH044_18590; fatty acid synthase, bacteria type: LH044_07785.
  (3R)-3-Hydroxyoctadecanoyl-[acyl-carrier protein] <=> (2E)-Octadecenoyl-[acp]. (3R)-3-Hydroxyoctadecanoyl-[acyl-carrier protein] <=> (2E)-Octadecenoyl-[acp] + H2O (R07764, EC 2.3.1.-). Catalysed by fatty acid synthase, bacteria type: LH044_07785.
  (2E)-Octadecenoyl-[acp] <=> Octadecanoyl-[acyl-carrier protein]. (2E)-Octadecenoyl-[acp] + NADH + H+ <=> Octadecanoyl-[acyl-carrier protein] + NAD+ (R07765, EC 2.3.1.-). Catalysed by fatty acid synthase, bacteria type: LH044_07785.
  Octanoic acid <=> [Lipoyl-carrier protein E2]-N6-octanoyl-L-lysine. ATP + Octanoic acid + Lipoyl-carrier protein E2 <=> [Lipoyl-carrier protein E2]-N6-octanoyl-L-lysine + AMP + Diphosphate (R12429, EC 6.3.1.20). Catalysed by lipoate---protein ligase: LH044_00155.
  Retinol <=> Retinal. Retinol + NAD+ <=> Retinal + NADH + H+ (R02124, EC 1.1.1.1). Catalysed by S-(hydroxymethyl)glutathione dehydrogenase / alcohol dehydrogenase: LH044_09605.
  Links beta-Carotene and Zeaxanthin. beta-Carotene + 4 Reduced ferredoxin + 2 H+ + 2 Oxygen <=> Zeaxanthin + 4 Oxidized ferredoxin + 2 H2O (R09747, EC 1.14.15.24). Catalysed by beta-carotene 3-hydroxylase: LH044_16555.
  CoA <=> Acyl-carrier protein. CoA + Apo-[acyl-carrier protein] <=> Adenosine 3',5'-bisphosphate + Acyl-carrier protein (R01625, EC 2.7.8.7). Catalysed by holo-[acyl-carrier protein] synthase: LH044_07790, LH044_10855.
  Hexadecanoyl-[acp] <=> Palmitoyl-CoA. Hexadecanoyl-[acp] + CoA <=> Palmitoyl-CoA + Acyl-carrier protein (R10700, EC 2.3.1.-). Catalysed by fatty acid synthase, bacteria type: LH044_07785.
  Acetyl-CoA <=> Malonyl-CoA. Malonyl-CoA <=> Acetyl-CoA + CO2 (R00233, EC 4.1.1.9). Catalysed by malonyl-CoA decarboxylase: LH044_21575.
  Acetoacetyl-CoA <=> Acetoacetate. ATP + Acetoacetate + CoA <=> AMP + Diphosphate + Acetoacetyl-CoA (R01357, EC 6.2.1.16). Catalysed by acetoacetyl-CoA synthetase: LH044_09635.
  Acetoacetyl-CoA <=> (S)-3-Hydroxybutanoyl-CoA. (S)-3-Hydroxybutanoyl-CoA + NADP+ <=> Acetoacetyl-CoA + NADPH + H+ (R01976, EC 1.1.1.157). Catalysed by 3-hydroxybutyryl-CoA dehydrogenase: LH044_13665.
  Butanoyl-CoA <=> Crotonoyl-CoA. Butanoyl-CoA + NADP+ <=> Crotonoyl-CoA + NADPH + H+ (R09738, EC 1.3.1.86). Catalysed by crotonyl-CoA reductase: ccrA (LH044_12590).
  3-Oxopropanoate <=> beta-Alanine. beta-Alanine + 2-Oxoglutarate <=> 3-Oxopropanoate + L-Glutamate (R00908, EC 2.6.1.19, 2.6.1.55). Catalysed by 4-aminobutyrate aminotransferase: LH044_13165; taurine---2-oxoglutarate transaminase: LH044_18735.
  Methylmalonate <=> (R)-Methylmalonyl-CoA. Methylmalonate + CoA + ATP <=> (R)-Methylmalonyl-CoA + AMP + Diphosphate (R03383, EC 6.2.1.-). Catalysed by malonyl-CoA/methylmalonyl-CoA synthetase: LH044_10685.
  Propanoyl-CoA <=> 2-Methylacetoacetyl-CoA. Propanoyl-CoA + Acetyl-CoA <=> CoA + 2-Methylacetoacetyl-CoA (R00927, EC 2.3.1.16). Catalysed by acetyl-CoA acyltransferase: LH044_05455, LH044_15900, LH044_08445, LH044_12915, LH044_17595.
  2,5-Dichloro-4-oxohex-2-enedioate <=> 2,5-Dichloro-carboxymethylenebut-2-en-4-olide. 2,5-Dichloro-carboxymethylenebut-2-en-4-olide + H2O <=> 2,5-Dichloro-4-oxohex-2-enedioate (R06835, EC 3.1.1.45). Catalysed by carboxymethylenebutenolidase: LH044_07365, LH044_14105, LH044_15475.
  L-Glutamate <=> L-Glutamine. L-Glutamine + H2O <=> L-Glutamate + Ammonia (R00256, EC 3.5.1.2, 6.3.5.5). Catalysed by glutaminase: glsA (LH044_18205); carbamoyl-phosphate synthase large subunit: carB; carbamoyl-phosphate synthase small subunit: carA; phosphoribosylformylglycinamidine synthase subunit PurQ / glutaminase: purQ.
  L-Glutamate <=> D-Glutamate (R00260, EC 5.1.1.3). Catalysed by glutamate racemase: murI (LH044_20250).
  2-Oxoglutarate <=> L-Glutamate. 2 L-Glutamate + NADP+ <=> L-Glutamine + 2-Oxoglutarate + NADPH + H+ (R00114, EC 1.4.1.13). Catalysed by glutamate synthase (NADPH) large chain: gltB; glutamate synthase (NADPH) small chain: LH044_02845.
  (4R)-4-Hydroxy-2-oxoglutarate <=> L-erythro-4-Hydroxyglutamate. L-erythro-4-Hydroxyglutamate + 2-Oxoglutarate <=> (4R)-4-Hydroxy-2-oxoglutarate + L-Glutamate (R05052, EC 2.6.1.1). Catalysed by aspartate aminotransferase: LH044_05975.
  Glyoxylate <=> Glycolate. Glycolate + Acceptor <=> Glyoxylate + Reduced acceptor (R00476, EC 1.1.99.14). Catalysed by glycolate dehydrogenase FAD-linked subunit: LH044_02980.
  Glycine <=> L-Threonine. L-Threonine <=> Glycine + Acetaldehyde (R00751, EC 4.1.2.48). Catalysed by threonine aldolase: LH044_13360.
  Pyruvate <=> (S)-Lactate. (S)-Lactate + 2 Ferricytochrome c <=> Pyruvate + 2 Ferrocytochrome c + 2 H+ (R00196, EC 1.1.2.3). Catalysed by L-lactate dehydrogenase (cytochrome): LH044_16455.
  (S)-Lactate <=> Acetate. (S)-Lactate + Oxygen <=> Acetate + CO2 + H2O (R00319, EC 1.13.12.4). Catalysed by lactate 2-monooxygenase: LH044_18620.
  Acetate <=> Acetyl adenylate. ATP + Acetate <=> Diphosphate + Acetyl adenylate (R00316, EC 6.2.1.1). Catalysed by acetyl-CoA synthetase: acs.
  Acetyl adenylate <=> Acetyl-CoA. Acetyl adenylate + CoA <=> AMP + Acetyl-CoA (R00236, EC 6.2.1.1). Catalysed by acetyl-CoA synthetase: acs.
  Acetaldehyde <=> Acetate. Acetaldehyde + NAD+ + H2O <=> Acetate + NADH + H+ (R00710, EC 1.2.1.3). Catalysed by aldehyde dehydrogenase (NAD+): LH044_03595, LH044_07625, LH044_10410, LH044_18855.
  Pyruvate <=> L-Cysteine. L-Cysteine + H2O <=> Hydrogen sulfide + Pyruvate + Ammonia (R00782, EC 4.4.1.13). Catalysed by cysteine-S-conjugate beta-lyase: LH044_02035.
  L-Cystine <=> Thiocysteine. L-Cystine + H2O <=> Pyruvate + Ammonia + Thiocysteine (R02408, EC 4.4.1.13). Catalysed by cysteine-S-conjugate beta-lyase: LH044_02035.
  L-Cysteate <=> 3-Sulfopyruvate. L-Cysteate + 2-Oxoglutarate <=> 3-Sulfopyruvate + L-Glutamate (R02433, EC 2.6.1.1). Catalysed by aspartate aminotransferase: LH044_05975.
  D-Alanine <=> D-Alanyl-D-alanine. ATP + 2 D-Alanine <=> ADP + Orthophosphate + D-Alanyl-D-alanine (R01150, EC 6.3.2.4). Catalysed by D-alanine-D-alanine ligase: LH044_00735.
  L-Cysteine <=> D-Cysteine (R00903, EC 5.1.1.10). Catalysed by amino-acid racemase: LH044_21170.
  D-Cysteine <=> Pyruvate. D-Cysteine + H2O <=> Hydrogen sulfide + Ammonia + Pyruvate (R01874, EC 4.4.1.15). Catalysed by D-cysteine desulfhydrase: LH044_06890.
  3-Sulfinylpyruvate <=> 3-Sulfino-L-alanine. 3-Sulfino-L-alanine + 2-Oxoglutarate <=> 3-Sulfinylpyruvate + L-Glutamate (R02619, EC 2.6.1.1). Catalysed by aspartate aminotransferase: LH044_05975.
  L-Cysteine + [Enzyme]-cysteine <=> [Enzyme]-S-sulfanylcysteine. [Enzyme]-cysteine + L-Cysteine <=> [Enzyme]-S-sulfanylcysteine + L-Alanine (R07460, EC 2.8.1.7). Catalysed by cysteine desulfurase: LH044_06240, LH044_06975.
  3-Sulfino-L-alanine <=> Hypotaurine. 3-Sulfino-L-alanine <=> Hypotaurine + CO2 (R02466, EC 4.1.1.15). Catalysed by glutamate decarboxylase: LH044_05445.
  Taurine <=> L-Cysteate. L-Cysteate <=> Taurine + CO2 (R01682, EC 4.1.1.15). Catalysed by glutamate decarboxylase: LH044_05445.
  Taurine <=> Sulfoacetaldehyde. Taurine + 2-Oxoglutarate <=> Sulfoacetaldehyde + L-Glutamate (R01684, EC 2.6.1.55). Catalysed by taurine---2-oxoglutarate transaminase: LH044_18735.
  Mercaptopyruvate <=> L-Cysteine. L-Cysteine + 2-Oxoglutarate <=> Mercaptopyruvate + Glutamate (R00896, EC 2.6.1.1). Catalysed by aspartate aminotransferase: LH044_05975.
  Phosphoenolpyruvate <=> Pyruvate. Nucleoside triphosphate + Pyruvate <=> NDP + Phosphoenolpyruvate (R02320, EC 2.7.1.40). Catalysed by pyruvate kinase: pyk.
  Phosphoenolpyruvate <=> Enolpyruvoyl-2-diphospho-5'-guanosine. Phosphoenolpyruvate + GTP <=> Enolpyruvoyl-2-diphospho-5'-guanosine + Diphosphate (R12646, EC 2.7.7.105). Catalysed by 2-phospho-L-lactate/phosphoenolpyruvate guanylyltransferase: cofC.
  Enolpyruvoyl-2-diphospho-5'-guanosine <=> Dehydro coenzyme F420-0. Enolpyruvoyl-2-diphospho-5'-guanosine + 7,8-Didemethyl-8-hydroxy-5-deazariboflavin <=> GMP + Dehydro coenzyme F420-0 (R12648, EC 2.7.8.28). Catalysed by LPPG:FO 2-phospho-L-lactate transferase: cofD.
  Oxaloacetate <=> L-Aspartate. L-Aspartate + H2O + Oxygen <=> Oxaloacetate + Ammonia + Hydrogen peroxide (R00357, EC 1.4.3.16). Catalysed by L-aspartate oxidase: LH044_14035.
  2-Oxoglutarate <=> Succinyl-CoA. 2-Oxoglutarate + CoA + NAD+ <=> Succinyl-CoA + CO2 + NADH + H+ (R08549, EC 1.2.1.105). Catalysed by dihydrolipoyl dehydrogenase: lpdA; multifunctional 2-oxoglutarate metabolism enzyme: LH044_05150.
  D-Glutamate <=> D-Glutamine. D-Glutamine + H2O <=> D-Glutamate + Ammonia (R01579, EC 3.5.1.2). Catalysed by glutaminase: glsA; phosphoribosylformylglycinamidine synthase subunit PurQ / glutaminase: purQ.
  L-Glutamine <=> D-Glutamine (R00579, EC 5.1.1.10). Catalysed by amino-acid racemase: LH044_21170.
  Lanosterol <=> 4,4-Dimethyl-5alpha-cholesta-8,14,24-trien-3beta-ol. Lanosterol + 6 Reduced ferredoxin + 6 H+ + 3 Oxygen <=> 4,4-Dimethyl-5alpha-cholesta-8,14,24-trien-3beta-ol + Formate + 6 Oxidized ferredoxin + 4 H2O (R12323, EC 1.14.15.36). Catalysed by sterol 14alpha-demethylase: LH044_07640.
  5'-Methylthioadenosine <=> 5'-S-Methyl-5'-thioinosine. 5'-Methylthioadenosine + H2O <=> 5'-S-Methyl-5'-thioinosine + Ammonia (R09660, EC 3.5.4.31). Catalysed by 5-methylthioadenosine/S-adenosylhomocysteine deaminase: LH044_19295.
  5'-S-Methyl-5'-thioinosine <=> S-Methyl-5-thio-D-ribose 1-phosphate. 5'-S-Methyl-5'-thioinosine + Orthophosphate <=> Hypoxanthine + S-Methyl-5-thio-D-ribose 1-phosphate (R09668, EC 2.4.2.44). Catalysed by 5'-methylthioinosine phosphorylase: LH044_19360.
  2-Methylpropanoyl-CoA <=> 2-Methylprop-2-enoyl-CoA. 2-Methylpropanoyl-CoA + Acceptor <=> 2-Methylprop-2-enoyl-CoA + Reduced acceptor (R02661, EC 1.3.8.7). Catalysed by acyl-CoA dehydrogenase: LH044_05495, LH044_13890, LH044_18615.
  2-Methylprop-2-enoyl-CoA <=> (S)-3-Hydroxyisobutyryl-CoA. 2-Methylprop-2-enoyl-CoA + H2O <=> (S)-3-Hydroxyisobutyryl-CoA (R04224, EC 4.2.1.17). Catalysed by enoyl-CoA hydratase: LH044_04725, LH044_06350, LH044_09100.
  (S)-Methylmalonate semialdehyde <=> Propanoyl-CoA. (S)-Methylmalonate semialdehyde + CoA + NAD+ <=> Propanoyl-CoA + CO2 + NADH + H+ (R00935, EC 1.2.1.27). Catalysed by malonate-semialdehyde dehydrogenase (acetylating) / methylmalonate-semialdehyde dehydrogenase: LH044_20890.
  (S)-Methylmalonate semialdehyde <=> Methylmalonate. (S)-Methylmalonate semialdehyde + NAD+ + H2O <=> Methylmalonate + NADH + H+ (R03869, EC 1.2.1.3). Catalysed by aldehyde dehydrogenase (NAD+): LH044_03595, LH044_07625, LH044_10410, LH044_18855.
  2-Phenylacetamide <=> Phenylacetic acid. 2-Phenylacetamide + H2O <=> Phenylacetic acid + Ammonia (R02540, EC 3.5.1.4). Catalysed by amidase: LH044_07545, LH044_21345.
  L-Phenylalanine <=> 2-Phenylacetamide. L-Phenylalanine + Oxygen <=> 2-Phenylacetamide + CO2 (R00698, EC 1.11.1.21). Catalysed by catalase-peroxidase: katG (LH044_17875).
  Mandelonitrile <=> Prunasin. Prunasin + H2O <=> Mandelonitrile + D-Glucose (R02558, EC 3.2.1.21). Catalysed by beta-glucosidase: LH044_02185, LH044_05435, LH044_15150; beta-glucosidase: LH044_13325, LH044_18465.
  Prunasin <=> Amygdalin. Prunasin + D-Glucose <=> Amygdalin + H2O (R02985, EC 3.2.1.21). Catalysed by beta-glucosidase: LH044_02185, LH044_05435, LH044_15150; beta-glucosidase: LH044_13325, LH044_18465.
  Isoquercitrin <=> Rutin. Rutin + H2O <=> Isoquercitrin + beta-L-Rhamnose (R13063, EC 3.2.1.40). Catalysed by alpha-L-rhamnosidase: LH044_16390, LH044_16415.
  Quercetin <=> Isoquercitrin. Isoquercitrin + H2O <=> Quercetin + beta-D-Glucose (R13065, EC 3.2.1.21). Catalysed by beta-glucosidase: LH044_02185, LH044_05435, LH044_15150; beta-glucosidase: LH044_13325, LH044_18465.
  4-Coumaryl alcohol <=> p-Hydroxyphenyl lignin (R04007, EC 1.11.1.21). Catalysed by catalase-peroxidase: katG.
  Coniferyl alcohol <=> Guaiacyl lignin (R02596, EC 1.11.1.21). Catalysed by catalase-peroxidase: katG.
  Sinapyl alcohol <=> Syringyl lignin (R03919, EC 1.11.1.21). Catalysed by catalase-peroxidase: katG.
  Itaconate <=> Itaconyl-CoA. ATP + Itaconate + CoA <=> ADP + Orthophosphate + Itaconyl-CoA (R02404, EC 6.2.1.5). Catalysed by succinyl-CoA synthetase alpha subunit: sucD; succinyl-CoA synthetase beta subunit: sucC.
  D-Fructose 6-phosphate <=> D-Fructose 1,6-bisphosphate. Diphosphate + D-Fructose 6-phosphate <=> Orthophosphate + D-Fructose 1,6-bisphosphate (R00764, EC 2.7.1.90). Catalysed by ATP-dependent phosphofructokinase / diphosphate-dependent phosphofructokinase: LH044_00055.
  GTP <=> Guanosine 3'-diphosphate 5'-triphosphate. ATP + GTP <=> AMP + Guanosine 3'-diphosphate 5'-triphosphate (R00429, EC 2.7.6.5). Catalysed by GTP diphosphokinase / guanosine-3',5'-bis(diphosphate) 3'-diphosphatase: LH044_01195.
  Guanosine 3'-diphosphate 5'-triphosphate <=> Guanosine 3',5'-bis(diphosphate). Guanosine 3'-diphosphate 5'-triphosphate + H2O <=> Guanosine 3',5'-bis(diphosphate) + Orthophosphate (R03409, EC 3.6.1.11, 3.6.1.40). Catalysed by exopolyphosphatase / guanosine-5'-triphosphate,3'-diphosphate pyrophosphatase: LH044_05930, LH044_09110.
  Guanosine 3',5'-bis(diphosphate) <=> GDP. Guanosine 3',5'-bis(diphosphate) + H2O <=> GDP + Diphosphate (R00336, EC 3.1.7.2). Catalysed by GTP diphosphokinase / guanosine-3',5'-bis(diphosphate) 3'-diphosphatase: LH044_01195.
  GDP <=> GTP. GTP + Pyruvate <=> GDP + Phosphoenolpyruvate (R00430, EC 2.7.1.40). Catalysed by pyruvate kinase: pyk.
  GTP <=> 3',5'-Cyclic GMP. GTP <=> 3',5'-Cyclic GMP + Diphosphate (R00434, EC 4.6.1.1). Catalysed by adenylate cyclase: LH044_03135, LH044_16235.
  Guanine <=> GMP. GMP + Diphosphate <=> Guanine + 5-Phospho-alpha-D-ribose 1-diphosphate (R01229, EC 2.4.2.8). Catalysed by hypoxanthine phosphoribosyltransferase: hpt (LH044_13985).
  Xanthine <=> Xanthosine 5'-phosphate. Xanthosine 5'-phosphate + Diphosphate <=> Xanthine + 5-Phospho-alpha-D-ribose 1-diphosphate (R02142, EC 2.4.2.8). Catalysed by hypoxanthine phosphoribosyltransferase: hpt.
  Xanthosine 5'-phosphate <=> Xanthosine. Xanthosine 5'-phosphate + H2O <=> Xanthosine + Orthophosphate (R02719, EC 3.1.3.5). Catalysed by 5'/3'-nucleotidase: LH044_15800, LH044_17755, LH044_18810.
  Xanthosine <=> Xanthine. Xanthosine + Orthophosphate <=> Xanthine + alpha-D-Ribose 1-phosphate (R02297, EC 2.4.2.1). Catalysed by purine-nucleoside phosphorylase: LH044_09270.
  dGTP <=> dGMP. dGTP + H2O <=> dGMP + Diphosphate (R01855, EC 3.6.1.-). Catalysed by XTP/dITP diphosphohydrolase: rdgB (LH044_20265).
  dGTP <=> Deoxyguanosine. dGTP + H2O <=> Deoxyguanosine + Triphosphate (R01856, EC 3.1.5.1). Catalysed by dGTPase: LH044_20665.
  Deoxyguanosine <=> dGMP. dGMP + H2O <=> Deoxyguanosine + Orthophosphate (R01968, EC 3.1.3.5). Catalysed by 5'/3'-nucleotidase: LH044_15800, LH044_17755, LH044_18810.
  Deoxyguanosine <=> Guanine. Deoxyguanosine + Orthophosphate <=> Guanine + 2-Deoxy-D-ribose 1-phosphate (R01969, EC 2.4.2.1). Catalysed by purine-nucleoside phosphorylase: LH044_09270.
  Tetrahydrofolate <=> 10-Formyltetrahydrofolate. 10-Formyltetrahydrofolate + H2O <=> Formate + Tetrahydrofolate (R00944, EC 3.5.1.10). Catalysed by formyltetrahydrofolate deformylase: purU (LH044_20275).
  Folinic acid <=> 5,10-Methenyltetrahydrofolate. ATP + Folinic acid + H+ <=> ADP + Orthophosphate + 5,10-Methenyltetrahydrofolate (R02301, EC 6.3.3.2). Catalysed by 5-formyltetrahydrofolate cyclo-ligase: LH044_10200.
  Tetrahydrofolate <=> 10-Formyltetrahydrofolate. L-Methionyl-tRNA + 10-Formyltetrahydrofolate <=> Tetrahydrofolate + N-Formylmethionyl-tRNA (R03940, EC 2.1.2.9). Catalysed by methionyl-tRNA formyltransferase: LH044_01400.
  Tetrahydrofolate <=> 5,10-Methenyltetrahydrofolate. 5'-Phosphoribosylglycinamide + 5,10-Methenyltetrahydrofolate + H2O <=> 5'-Phosphoribosyl-N-formylglycinamide + Tetrahydrofolate (R04326, EC 2.1.2.2). Catalysed by phosphoribosylglycinamide formyltransferase 1: purN.
  L-Methionine <=> Methanethiol. O-Acetyl-L-homoserine + Methanethiol <=> L-Methionine + Acetate (R00651, EC 2.5.1.49). Catalysed by O-acetylhomoserine (thiol)-lyase: LH044_06035.
  Adenylyl sulfate <=> P1,P4-Bis(5'-adenosyl)tetraphosphate. Adenylyl sulfate + ATP <=> Sulfate + P1,P4-Bis(5'-adenosyl)tetraphosphate (R01618, EC 2.7.7.53). Catalysed by ATP adenylyltransferase: LH044_01075.
  Adenosine <=> Adenine. Adenosine + Orthophosphate <=> Adenine + alpha-D-Ribose 1-phosphate (R01561, EC 2.4.2.1). Catalysed by purine-nucleoside phosphorylase: LH044_09270; purine-nucleoside/S-methyl-5'-thioadenosine phosphorylase / adenosine deaminase: LH044_00235.
  P1,P4-Bis(5'-adenosyl)tetraphosphate <=> ADP. ADP + ATP <=> Orthophosphate + P1,P4-Bis(5'-adenosyl)tetraphosphate (R00126, EC 2.7.7.53). Catalysed by ATP adenylyltransferase: LH044_01075.
  ATP <=> 3',5'-Cyclic AMP. ATP <=> 3',5'-Cyclic AMP + Diphosphate (R00089, EC 4.6.1.1). Catalysed by adenylate cyclase: LH044_03135, LH044_16235.
  dATP <=> dADP. dATP + Pyruvate <=> dADP + Phosphoenolpyruvate (R01138, EC 2.7.1.40). Catalysed by pyruvate kinase: pyk.

This pathway is Metabolic pathways - Dermatobacter hominis.
KEGG pathway dhi01100
